One subsystem of 1122921.3 (emmamglass/ProbioticsAndWomensHealth), a genome-scale metabolic model of Paenibacillus massiliensis 2301065 = DSM 16942: 9 reactions and 11 genes.
The model file names no subsystems; reactions are grouped by the subsystem or pathway that their identifiers have in BiGG, VMH, KEGG or MetaCyc, so a group may be only a fragment of its pathway.
Identifiers like bug:BC1001_4468 are KEGG genes, often of other species, which seem to stand in for this genome's matching genes.

- Acetoacetate + ATP + CoA => Acetoacetyl-CoA + PPi + AMP + H+ in the cytosol. Acetoacetate:CoA ligase (AMP-forming) (EC 6.2.1.16), encoded by bug:BC1001_4468.
- (S,S)-2,3-Butanediol + NAD <=> NADH + H+ + ACTN in the cytosol. (S,S)-Butane-2,3-diol:NAD+ oxidoreductase (EC 1.1.1.76), encoded by paea:R70723_14280 or hmi:soil367_02335 or dbr:Deba_1113.
- ACTN + NAD <=> DTYL + NADH + H+ in the cytosol. Acetoin:NAD+ oxidoreductase (EC 1.1.1.-, 1.1.1.304, 1.1.1.5), encoded by paea:R70723_14280 or hmi:soil367_02335 or dbr:Deba_1113.
- (-)-acetoin + NAD <=> NADH + H+ + DTYL in the cytosol. (R)-Acetoin:NAD+ oxidoreductase (EC 1.1.1.303), encoded by paea:R70723_14280 or pxl:BS614_08545 or pbv:AR543_18885.
- BDOH + NAD <=> NADH + H+ + ACTN in the cytosol. (R,R)-Butane-2,3-diol:NAD+ oxidoreductase (EC 1.1.1.4), encoded by paea:R70723_14280 or pxl:BS614_08545 or pbv:AR543_18885.
- Butanal + NAD + CoA <=> NADH + H+ + Butyryl-CoA in the cytosol. butanal dehydrogenase (EC 1.2.1.10, 1.2.1.57, 1.2.1.87), encoded by pkb:B4V02_09885.
- Butyryl-CoA + Phosphate <=> Butanoylphosphate + CoA in the cytosol. Butanoyl-Coa:Phosphate Butanoyltransferase (EC 2.3.1.19), encoded by gem:GM21_1110 or ddf:DEFDS_1240 or cni:Calni_0776.
- NADH + H+ + Butanal <=> n-Butanol + NAD in the cytosol. rxn02527 (EC 1.1.1.-), encoded by salq:SYNTR_1647.
- NADPH + H+ + Butanal <=> NADP + n-Butanol in the cytosol. ENZRXN-201-RXN (EC 1.1.1.-), encoded by salq:SYNTR_1647.

Genes: bug:BC1001_4468, paea:R70723_14280, hmi:soil367_02335, dbr:Deba_1113, pxl:BS614_08545, pbv:AR543_18885, gem:GM21_1110, ddf:DEFDS_1240, cni:Calni_0776, pkb:B4V02_09885, salq:SYNTR_1647

Subsystem: Butanoate metabolism